One subsystem of EMBL GEMs Lysinibacillus fusiformis RB 21, a genome-scale metabolic model of Lysinibacillus fusiformis RB 21: 4 reactions and 4 genes.
The model file names no subsystems; reactions are grouped by the subsystem or pathway that their identifiers have in BiGG, VMH, KEGG or MetaCyc, so a group may be only a fragment of its pathway.

- 2-Oxoglutarate + CoA + H+ + Oxidized ferredoxin => CO2 + Succinyl-CoA + Reduced ferredoxin in the cytosol. 2-oxoglutarate synthase (rev) (EC 1.2.7.3), encoded by HR49_RS18015 [WP_025114005_1] and HR49_RS18020 [WP_036124141_1].
- ATP + Bicarbonate + Pyruvate => ADP + H+ + Oxaloacetate + Phosphate in the cytosol. Pyruvate carboxylase (EC 6.4.1.1), encoded by pyc [WP_036123719_1].
- NAD+ + Dihydrolipoamide => H+ + NADH + Lipoamide in the cytosol. Pyruvate dehydrogenase (dihydrolipoamide dehydrogenase) reversible (EC 1.8.1.4), encoded by lpdA [WP_036123668_1].
- 2-Oxoglutarate + H+ + Lipoamide <=> CO2 + S Succinyldihydrolipoamide in the cytosol. Oxoglutarate dehydrogenase (lipoamide) (EC 1.2.4.2), no gene assigned.

Subsystem: TCA cycle